Toluene degradation in Sphingobium chlorophenolicum L-1
Subsystem of Path2Models BMID000000140736, a genome-scale metabolic model of Sphingobium chlorophenolicum L-1. It holds 12 reactions and 45 genes.
The model assigns no subsystems; reactions are grouped by the KEGG pathway of their KEGG reaction, so a group may be only a fragment of its pathway. Arrows are two-way because the pipeline did not curate directions.

1. Aromatic alcohol:NAD+ oxidoreductase, EC 1.1.1.1, 1.1.1.245, 1.1.1.90
   H(+) + NADH(2-) + benzaldehyde <=> benzyl alcohol + NAD(+)  (intracellular)
   Genes: Sphch_3797 or Sphch_3848 or MetaCyc_GJJA_3859_MONOMER or MetaCyc_GJJA_3910_MONOMER

2. R09201, EC 1.14.12.-
   H(+) + NADH(2-) + dioxygen + 2,4-dichlorotoluene <=> 2,4-dichlorotoluene dihydrodiol + NAD(+)  (intracellular)

3. R09213, EC 1.3.1.-
   H(+) + NADH(2-) + 4,6-dichloro-3-methylcatechol <=> 2,4-dichlorotoluene dihydrodiol + NAD(+)  (intracellular)

4. 4-Methylcatechol:oxygen 1,2-oxidoreductase(decyclizing), EC 1.13.11.1
   2 H(+) + 3-methyl-cis,cis-muconate <=> dioxygen + 4-methylcatechol  (intracellular)
   Genes: Sphch_2527

5. Toluene,NADPH:oxogen oxidoreductase (3-hydroxylating), EC 1.14.13.-
   H2O + 3-phenylphenol + NADP(+) <=> H(+) + dioxygen + NADPH + toluene  (intracellular)
   Genes: Sphch_2047

6. R09214, EC 1.13.11.-
   2 H(+) + 3,5-dichloro-2-methyl-muconate <=> dioxygen + 4,6-dichloro-3-methylcatechol  (intracellular)

7. dienelactone hydrolase, EC 3.1.1.45
   H2O + 3-Chloro-2-methyldienelactone <=> H(+) + 3-chloro-2-methyl-maleylacetate  (intracellular)
   Genes: Sphch_1776 or Sphch_2252

8. dienelactone hydrolase, EC 3.1.1.-, 3.1.1.45
   H2O + 2-chloro-5-methyl-dienelactone <=> H(+) + 2-chloro-5-methyl-maleylacetate  (intracellular)
   Genes: Sphch_1776 or Sphch_2252

9. R05599, EC 4.2.1.-
   H2O + (E)-2-benzylidenesuccinyl-CoA(5-) <=> 2-carboxymethyl-3-hydroxyphenylpropionyl-CoA  (intracellular)
   Genes: MetaCyc_GJJA_3031_MONOMER or MetaCyc_GJJA_3115_MONOMER or MetaCyc_GJJA_3124_MONOMER or MetaCyc_GJJA_3298_MONOMER or MetaCyc_GJJA_3304_MONOMER or MetaCyc_GJJA_3309_MONOMER or MetaCyc_GJJA_3313_MONOMER or MetaCyc_GJJA_3374_MONOMER or MetaCyc_GJJA_3445_MONOMER or MetaCyc_GJJA_3565_MONOMER or MetaCyc_GJJA_3642_MONOMER or MetaCyc_GJJA_3659_MONOMER or MetaCyc_GJJA_3672_MONOMER or MetaCyc_GJJA_3675_MONOMER or MetaCyc_GJJA_3703_MONOMER or MetaCyc_GJJA_3717_MONOMER or MetaCyc_GJJA_3731_MONOMER or MetaCyc_GJJA_3887_MONOMER or MetaCyc_GJJA_3965_MONOMER or MetaCyc_GJJA_3994_MONOMER or MetaCyc_GJJA_4044_MONOMER or MetaCyc_GJJA_4054_MONOMER or MetaCyc_GJJA_4063_MONOMER or MetaCyc_GJJA_4067_MONOMER or MetaCyc_GJJA_170_MONOMER or MetaCyc_GJJA_171_MONOMER or MetaCyc_GJJA_183_MONOMER or MetaCyc_GJJA_321_MONOMER or MetaCyc_GJJA_595_MONOMER or MetaCyc_GJJA_598_MONOMER or MetaCyc_GJJA_1017_MONOMER or MetaCyc_GJJA_1095_MONOMER or MetaCyc_GJJA_1188_MONOMER or MetaCyc_GJJA_2148_MONOMER or MetaCyc_GJJA_2164_MONOMER or MetaCyc_GJJA_2175_MONOMER

10. chloromuconate cycloisomerase, EC 5.5.1.7
   Cl(-) + 2-chloro-5-methyl-dienelactone <=> 3,5-dichloro-2-methyl-muconate  (intracellular)
   Genes: MetaCyc_GJJA_4125_MONOMER

11. chloromuconate chloromuconate, EC 5.5.1.7
   H(+) + 3,5-dichloro-2-methyl-muconate <=> 3,5-dichloro-2-methyl-muconolactone  (intracellular)
   Genes: MetaCyc_GJJA_4125_MONOMER

12. 4-Methylmuconolactone lyase (decyclizing), EC 5.5.1.1, 5.5.1.7
   H(+) + 3-methyl-cis,cis-muconate <=> 4-carboxylatomethyl-4-methylbut-2-en-1,4-olide(1-)  (intracellular)
   Genes: MetaCyc_GJJA_4125_MONOMER